succinate to cytochrome c oxidase via plastocyanin in an organism or community that the file does not name
Subsystem of GCA_014931415.1 (dienerlab/2026_strain_course), a genome-scale metabolic model of an organism or community that the file does not name. It holds 7 reactions and 2 genes.

reaction | equation | compartment | EC | gene rule | PMID
fumarate reductase | Fumarate + Menaquinol 8 → Succinate + Menaquinone 8 | cytosol | 1.3.5.1 | CP063121_1_831 or CP063121_1_832 | -
fumarate reductase complex (i.e. FRD, involved in anaerobic respiration, repressed in aerobic respiration) | Succinate + Ubiquinone-8 → Fumarate + Ubiquinol-8 | cytosol | 1.3.5.1 | CP063121_1_831 or CP063121_1_832 | -
fumarate reductase | Fumarate + 2-Demethylmenaquinol 8 → Succinate + 2-Demethylmenaquinone 8 | cytosol | 1.3.5.1 | CP063121_1_831 or CP063121_1_832 | -
Succinic dehydrogenase | Succinate + Ubiquinone-6 → Fumarate + Ubiquinol-6 | cytosol | 1.3.5.1 | CP063121_1_831 or CP063121_1_832 | -
fumarate reductase | Fumarate + Menaquinol6 → Succinate + Menaquinone6 | cytosol | 1.3.5.1 | CP063121_1_831 or CP063121_1_832 | -
succinate dehydrogenase (menaquinol 7:0 proton) | Fumarate [cytosol] + mql7 [extracellular space] ⇌ Succinate [cytosol] + Menaquinone 7 [extracellular space] | several | 1.3.5.1 | CP063121_1_831 or CP063121_1_832 | -
succinate dehydrogenase (methylmenaquinol 7: 0proton) | Fumarate [cytosol] + methymenaquinol 7 [extracellular space] → Succinate [cytosol] + methylmenaquinone 7 [extracellular space] | several | 1.3.5.1 | CP063121_1_831 or CP063121_1_832 | -

Genes: CP063121_1_831, CP063121_1_832